Transport, periplasmatic in Escherichia coli UMN026 (part 3 of 6)
Subsystem of AGORA2 Escherichia coli UMN026, a genome-scale metabolic model of Escherichia coli UMN026, version 2.01. It holds 1149 reactions.

reaction | equation | compartment | EC | gene rule | PMID
Copper transport via ABC system, periplasmatic | ATP [cytosol] + Cu2+ [periplasm] + H2O [cytosol] → ADP [cytosol] + Cu2+ [cytosol] + H+ [cytosol] + phosphate [cytosol] | several | - | - | -
Copper export via ATPase, periplasmatic | ATP [cytosol] + Cu2+ [cytosol] + H2O [cytosol] → ADP [cytosol] + Cu2+ [periplasm] + H+ [cytosol] + phosphate [cytosol] | several | - | - | -
cerivastatin-M1-glucuronide diffusion extracellular to periplasm | cerivastatin-M1-glucuronide [extracellular space] ⇌ cerivastatin-M1-glucuronide [periplasm] | several | - | - | -
Glucuronate transport in via proton symport cerivastatin-M1-glucuronide, periplasmatic | cerivastatin-M1-glucuronide [periplasm] + H+ [periplasm] → cerivastatin-M1-glucuronide [cytosol] + H+ [cytosol] | several | - | - | -
cerivastatin-M23-glucuronide diffusion extracellular to periplasm | cerivastatin-M23-glucuronide [extracellular space] ⇌ cerivastatin-M23-glucuronide [periplasm] | several | - | - | -
Glucuronate transport in via proton symport cerivastatin-M23-glucuronide, periplasmatic | cerivastatin-M23-glucuronide [periplasm] + H+ [periplasm] → cerivastatin-M23-glucuronide [cytosol] + H+ [cytosol] | several | - | - | -
Cyanate diffusion extracellular to periplasm | Cyanate [extracellular space] ⇌ Cyanate [periplasm] | several | - | - | -
Cyanate transport via proton symport, periplasmatic | Cyanate [periplasm] + H+ [periplasm] → Cyanate [cytosol] + H+ [cytosol] | several | - | - | -
Cytidine diffusion extracellular to periplasm | Cytidine [extracellular space] ⇌ Cytidine [periplasm] | several | - | - | -
cytidine transport in via proton symport, periplasmatic | Cytidine [periplasm] + H+ [periplasm] → Cytidine [cytosol] + H+ [cytosol] | several | - | - | -
Cytidine Transport in via Sodium Symport, periplasmatic | Cytidine [periplasm] + Sodium [periplasm] → Cytidine [cytosol] + Sodium [cytosol] | several | - | - | -
Clonazepam diffusion extracellular to periplasm | Clonazepam [extracellular space] ⇌ Clonazepam [periplasm] | several | - | - | -
Deaminated Amiodarone Glucuronide (M14) diffusion extracellular to periplasm | Deaminated Amiodarone Glucuronide (M14) [extracellular space] ⇌ Deaminated Amiodarone Glucuronide (M14) [periplasm] | several | - | - | -
Glucuronate transport in via proton symport Deaminated Amiodarone Glucuronide (M14), periplasmatic | Deaminated Amiodarone Glucuronide (M14) [periplasm] + H+ [periplasm] → Deaminated Amiodarone Glucuronide (M14) [cytosol] + H+ [cytosol] | several | - | - | -
beta-glucuronidase reaction product export Deaminated Amiodarone (M5), periplasmatic | Deaminated Amiodarone (M5) [cytosol] → Deaminated Amiodarone (M5) [periplasm] | several | - | - | -
Deaminated Amiodarone (M5) diffusion extracellular to periplasm | Deaminated Amiodarone (M5) [extracellular space] ⇌ Deaminated Amiodarone (M5) [periplasm] | several | - | - | -
2-deoxyadenosine diffusion extracellular to periplasm | 2-deoxyadenosine [extracellular space] ⇌ 2-deoxyadenosine [periplasm] | several | - | - | -
deoxyadenosine transport in via proton symport reversible, periplasmatic | 2-deoxyadenosine [periplasm] + H+ [periplasm] ⇌ 2-deoxyadenosine [cytosol] + H+ [cytosol] | several | - | - | -
Diclofenac Acyl Glucuronide diffusion extracellular to periplasm | Diclofenac Acyl Glucuronide [extracellular space] ⇌ Diclofenac Acyl Glucuronide [periplasm] | several | - | - | -
Glucuronate transport in via proton symport Diclofenac Acyl Glucuronide, periplasmatic | Diclofenac Acyl Glucuronide [periplasm] + H+ [periplasm] → Diclofenac Acyl Glucuronide [cytosol] + H+ [cytosol] | several | - | - | -
beta-glucuronidase reaction product export Diclofenac, periplasmatic | Diclofenac [cytosol] → Diclofenac [periplasm] | several | - | - | -
Diclofenac diffusion extracellular to periplasm | Diclofenac [extracellular space] ⇌ Diclofenac [periplasm] | several | - | - | -
Deoxycytidine diffusion extracellular to periplasm | Deoxycytidine [extracellular space] ⇌ Deoxycytidine [periplasm] | several | - | - | -
deoxycytidine transport in via proton symport reversible, periplasmatic | Deoxycytidine [periplasm] + H+ [periplasm] ⇌ Deoxycytidine [cytosol] + H+ [cytosol] | several | - | - | -
Di-N-Desethylamiodarone Glucuronide Conjugate (DDEA_Glc)  diffusion extracellular to periplasm | Di-N-Desethylamiodarone Glucuronide Conjugate (DDEA_Glc) [extracellular space] ⇌ Di-N-Desethylamiodarone Glucuronide Conjugate (DDEA_Glc) [periplasm] | several | - | - | -
Glucuronate transport in via proton symport Di-N-Desethylamiodarone Glucuronide Conjugate (DDEA_Glc), periplasmatic | Di-N-Desethylamiodarone Glucuronide Conjugate (DDEA_Glc) [periplasm] + H+ [periplasm] → Di-N-Desethylamiodarone Glucuronide Conjugate (DDEA_Glc) [cytosol] + H+ [cytosol] | several | - | - | -
beta-glucuronidase reaction product export Di-N-Desethylamiodarone (DDEA), periplasmatic | Di-N-Desethylamiodarone (DDEA) [cytosol] → Di-N-Desethylamiodarone (DDEA) [periplasm] | several | - | - | -
Di-N-Desethylamiodarone (DDEA)  diffusion extracellular to periplasm | Di-N-Desethylamiodarone (DDEA) [extracellular space] ⇌ Di-N-Desethylamiodarone (DDEA) [periplasm] | several | - | - | -
Desmethylastemozole Glucuronide diffusion extracellular to periplasm | Desmethylastemozole Glucuronide [extracellular space] ⇌ Desmethylastemozole Glucuronide [periplasm] | several | - | - | -
Glucuronate transport in via proton symport Desmethylastemozole Glucuronide, periplasmatic | Desmethylastemozole Glucuronide [periplasm] + H+ [periplasm] → Desmethylastemozole Glucuronide [cytosol] + H+ [cytosol] | several | - | - | -
beta-glucuronidase reaction product export Desmethylastemizole, periplasmatic | Desmethylastemizole [cytosol] → Desmethylastemizole [periplasm] | several | - | - | -
Desmethylastemizole diffusion extracellular to periplasm | Desmethylastemizole [extracellular space] ⇌ Desmethylastemizole [periplasm] | several | - | - | -
Gemcitabine diffusion extracellular to periplasm | Gemcitabine [extracellular space] ⇌ Gemcitabine [periplasm] | several | - | - | -
Cytidine Deaminase (Gemcitabine), periplasmatic | Gemcitabine + H2O + H+ → 2,2-Difluorodeoxyuridine + Ammonium | periplasm | - | - | -
2,2-Difluorodeoxyuridine diffusion extracellular to periplasm | 2,2-Difluorodeoxyuridine [extracellular space] ⇌ 2,2-Difluorodeoxyuridine [periplasm] | several | - | - | -
Deoxyguanosine diffusion extracellular to periplasm | Deoxyguanosine [extracellular space] ⇌ Deoxyguanosine [periplasm] | several | - | - | -
deoxyguanosine transport in via proton symport, periplasmatic | Deoxyguanosine [periplasm] + H+ [periplasm] → Deoxyguanosine [cytosol] + H+ [cytosol] | several | - | - | -
5,6-Dihydro-5-fluorouracil diffusion extracellular to periplasm | 5,6-Dihydro-5-fluorouracil [extracellular space] ⇌ 5,6-Dihydro-5-fluorouracil [periplasm] | several | - | - | -
5,6-Dihydro 5-Fluoro Uracil Transport via Faciliated Diffusion, periplasmatic | 5,6-Dihydro-5-fluorouracil [periplasm] ⇌ 5,6-Dihydro-5-fluorouracil [cytosol] | several | - | - | -
2,3-dihydroxicinnamic acid diffusion extracellular to periplasm | 2,3-dihydroxicinnamic acid [extracellular space] ⇌ 2,3-dihydroxicinnamic acid [periplasm] | several | - | - | -
2,3-dihydroxicinnamic acid transport in via proton symport reversible, periplasmatic | 2,3-dihydroxicinnamic acid [periplasm] + H+ [periplasm] ⇌ 2,3-dihydroxicinnamic acid [cytosol] + H+ [cytosol] | several | - | - | -
3-(2,3-Dihydroxyphenyl)propanoate diffusion extracellular to periplasm | 3-(2,3-Dihydroxyphenyl)propanoate [extracellular space] ⇌ 3-(2,3-Dihydroxyphenyl)propanoate [periplasm] | several | - | - | -
3-(2,3-Dihydroxyphenyl)propanoate transport in via proton symport reversible, periplasmatic | 3-(2,3-Dihydroxyphenyl)propanoate [periplasm] + H+ [periplasm] ⇌ 3-(2,3-Dihydroxyphenyl)propanoate [cytosol] + H+ [cytosol] | several | - | - | -
Digoxin 16-Glucuronide diffusion extracellular to periplasm | Digoxin 16-Glucuronide [extracellular space] ⇌ Digoxin 16-Glucuronide [periplasm] | several | - | - | -
Glucuronate transport in via proton symport Digoxin 16-Glucuronide, periplasmatic | Digoxin 16-Glucuronide [periplasm] + H+ [periplasm] → Digoxin 16-Glucuronide [cytosol] + H+ [cytosol] | several | - | - | -
beta-glucuronidase reaction product export Digoxin, periplasmatic | Digoxin [cytosol] → Digoxin [periplasm] | several | - | - | -
Digoxin diffusion extracellular to periplasm | Digoxin [extracellular space] ⇌ Digoxin [periplasm] | several | - | - | -
Deoxyinosine diffusion extracellular to periplasm | Deoxyinosine [extracellular space] ⇌ Deoxyinosine [periplasm] | several | - | - | -
deoxyinosine transport in via proton symport, periplasmatic | Deoxyinosine [periplasm] + H+ [periplasm] → Deoxyinosine [cytosol] + H+ [cytosol] | several | - | - | -
Deleobuvir Glucuronide diffusion extracellular to periplasm | Deleobuvir Glucuronide [extracellular space] ⇌ Deleobuvir Glucuronide [periplasm] | several | - | - | -
Glucuronate transport in via proton symport Deleobuvir Glucuronide, periplasmatic | Deleobuvir Glucuronide [periplasm] + H+ [periplasm] → Deleobuvir Glucuronide [cytosol] + H+ [cytosol] | several | - | - | -
beta-glucuronidase reaction product export Deleobuvir, periplasmatic | Deleobuvir [cytosol] → Deleobuvir [periplasm] | several | - | - | -
Deleobuvir diffusion extracellular to periplasm | Deleobuvir [extracellular space] ⇌ Deleobuvir [periplasm] | several | - | - | -
Dimethylamine diffusion extracellular to periplasm | Dimethylamine [extracellular space] ⇌ Dimethylamine [periplasm] | several | - | - | -
Dimethylamine transport via proton symport, reversible, periplasmatic | Dimethylamine [periplasm] + H+ [periplasm] ⇌ Dimethylamine [cytosol] + H+ [cytosol] | several | - | - | -
Dimethyl sulfoxide diffusion extracellular to periplasm | Dimethyl sulfoxide [extracellular space] ⇌ Dimethyl sulfoxide [periplasm] | several | - | - | -
Dimethyl sulfide diffusion extracellular to periplasm | Dimethyl sulfide [extracellular space] ⇌ Dimethyl sulfide [periplasm] | several | - | - | -
beta-glucuronidase reaction product export 5-O-Desmethyl Donepezil, periplasmatic | 5-O-Desmethyl Donepezil [cytosol] → 5-O-Desmethyl Donepezil [periplasm] | several | - | - | -
5-O-Desmethyl Donepezil diffusion extracellular to periplasm | 5-O-Desmethyl Donepezil [extracellular space] ⇌ 5-O-Desmethyl Donepezil [periplasm] | several | - | - | -
beta-glucuronidase reaction product export 6-O-Desmethyldonepezil, periplasmatic | 6-O-Desmethyldonepezil [cytosol] → 6-O-Desmethyldonepezil [periplasm] | several | - | - | -
6-O-Desmethyldonepezil diffusion extracellular to periplasm | 6-O-Desmethyldonepezil [extracellular space] ⇌ 6-O-Desmethyldonepezil [periplasm] | several | - | - | -
Donepezil Metabolite M11 diffusion extracellular to periplasm | Donepezil Metabolite M11 [extracellular space] ⇌ Donepezil Metabolite M11 [periplasm] | several | - | - | -
Glucuronate transport in via proton symport Donepezil Metabolite M11, periplasmatic | Donepezil Metabolite M11 [periplasm] + H+ [periplasm] → Donepezil Metabolite M11 [cytosol] + H+ [cytosol] | several | - | - | -
Donepezil Metabolite M12 diffusion extracellular to periplasm | Donepezil Metabolite M12 [extracellular space] ⇌ Donepezil Metabolite M12 [periplasm] | several | - | - | -
Glucuronate transport in via proton symport Donepezil Metabolite M12, periplasmatic | Donepezil Metabolite M12 [periplasm] + H+ [periplasm] → Donepezil Metabolite M12 [cytosol] + H+ [cytosol] | several | - | - | -
Donepezil Metabolite M13 diffusion extracellular to periplasm | Donepezil Metabolite M13 [extracellular space] ⇌ Donepezil Metabolite M13 [periplasm] | several | - | - | -
Glucuronate transport in via proton symport Donepezil Metabolite M13, periplasmatic | Donepezil Metabolite M13 [periplasm] + H+ [periplasm] → Donepezil Metabolite M13 [cytosol] + H+ [cytosol] | several | - | - | -
Donepezil Metabolite M14 diffusion extracellular to periplasm | Donepezil Metabolite M14 [extracellular space] ⇌ Donepezil Metabolite M14 [periplasm] | several | - | - | -
Glucuronate transport in via proton symport Donepezil Metabolite M14, periplasmatic | Donepezil Metabolite M14 [periplasm] + H+ [periplasm] → Donepezil Metabolite M14 [cytosol] + H+ [cytosol] | several | - | - | -
beta-glucuronidase reaction product export Donepezil Metabolite M9, periplasmatic | Donepezil Metabolite M9 [cytosol] → Donepezil Metabolite M9 [periplasm] | several | - | - | -
Donepezil Metabolite M9 diffusion extracellular to periplasm | Donepezil Metabolite M9 [extracellular space] ⇌ Donepezil Metabolite M9 [periplasm] | several | - | - | -
Etravarine Dihydroxylated Glucuronide diffusion extracellular to periplasm | Etravarine Dihydroxylated Glucuronide [extracellular space] ⇌ Etravarine Dihydroxylated Glucuronide [periplasm] | several | - | - | -
Glucuronate transport in via proton symport Etravarine Dihydroxylated Glucuronide, periplasmatic | Etravarine Dihydroxylated Glucuronide [periplasm] + H+ [periplasm] → Etravarine Dihydroxylated Glucuronide [cytosol] + H+ [cytosol] | several | - | - | -
beta-glucuronidase reaction product export Etravarine Dihydroxylated (M4  M5  M6), periplasmatic | Etravarine Dihydroxylated (M4, M5, M6) [cytosol] → Etravarine Dihydroxylated (M4, M5, M6) [periplasm] | several | - | - | -
Etravarine Dihydroxylated (M4, M5, M6) diffusion extracellular to periplasm | Etravarine Dihydroxylated (M4, M5, M6) [extracellular space] ⇌ Etravarine Dihydroxylated (M4, M5, M6) [periplasm] | several | - | - | -
Dihydroxyvoriconazole Glucuronide diffusion extracellular to periplasm | Dihydroxyvoriconazole Glucuronide [extracellular space] ⇌ Dihydroxyvoriconazole Glucuronide [periplasm] | several | - | - | -
Glucuronate transport in via proton symport Dihydroxyvoriconazole Glucuronide, periplasmatic | Dihydroxyvoriconazole Glucuronide [periplasm] + H+ [periplasm] → Dihydroxyvoriconazole Glucuronide [cytosol] + H+ [cytosol] | several | - | - | -
beta-glucuronidase reaction product export Dihydroxyvoriconazole, periplasmatic | Dihydroxyvoriconazole [cytosol] → Dihydroxyvoriconazole [periplasm] | several | - | - | -
Dihydroxyvoriconazole diffusion extracellular to periplasm | Dihydroxyvoriconazole [extracellular space] ⇌ Dihydroxyvoriconazole [periplasm] | several | - | - | -
2-deoxy-D-ribose diffusion extracellular to periplasm | 2-deoxy-D-ribose [extracellular space] ⇌ 2-deoxy-D-ribose [periplasm] | several | - | - | -
Deoxyribose transport via ABC system, periplasmatic | ATP [cytosol] + 2-deoxy-D-ribose [periplasm] + H2O [cytosol] → ADP [cytosol] + 2-deoxy-D-ribose [cytosol] + H+ [cytosol] + phosphate [cytosol] | several | - | - | -
Deoxyuridine diffusion extracellular to periplasm | Deoxyuridine [extracellular space] ⇌ Deoxyuridine [periplasm] | several | - | - | -
deoxyuridine transport in via proton symport, periplasmatic | Deoxyuridine [periplasm] + H+ [periplasm] → Deoxyuridine [cytosol] + H+ [cytosol] | several | - | - | -
Dextrorphan O-Glucuronide diffusion extracellular to periplasm | Dextrorphan O-Glucuronide [extracellular space] ⇌ Dextrorphan O-Glucuronide [periplasm] | several | - | - | -
Glucuronate transport in via proton symport Dextrorphan O-Glucuronide, periplasmatic | Dextrorphan O-Glucuronide [periplasm] + H+ [periplasm] → Dextrorphan O-Glucuronide [cytosol] + H+ [cytosol] | several | - | - | -
beta-glucuronidase reaction product export Dextrorphan, periplasmatic | Dextrorphan [cytosol] → Dextrorphan [periplasm] | several | - | - | -
Dextrorphan diffusion extracellular to periplasm | Dextrorphan [extracellular space] ⇌ Dextrorphan [periplasm] | several | - | - | -
Efavirenz Glucuronide diffusion extracellular to periplasm | Efavirenz Glucuronide [extracellular space] ⇌ Efavirenz Glucuronide [periplasm] | several | - | - | -
Glucuronate transport in via proton symport Efavirenz Glucuronide, periplasmatic | Efavirenz Glucuronide [periplasm] + H+ [periplasm] → Efavirenz Glucuronide [cytosol] + H+ [cytosol] | several | - | - | -
beta-glucuronidase reaction product export Efavirenz, periplasmatic | Efavirenz [cytosol] → Efavirenz [periplasm] | several | - | - | -
Efavirenz diffusion extracellular to periplasm | Efavirenz [extracellular space] ⇌ Efavirenz [periplasm] | several | - | - | -
Eltrombopag Glucuronide (M2) diffusion extracellular to periplasm | Eltrombopag Glucuronide (M2) [extracellular space] ⇌ Eltrombopag Glucuronide (M2) [periplasm] | several | - | - | -
Glucuronate transport in via proton symport Eltrombopag Glucuronide (M2), periplasmatic | Eltrombopag Glucuronide (M2) [periplasm] + H+ [periplasm] → Eltrombopag Glucuronide (M2) [cytosol] + H+ [cytosol] | several | - | - | -
Eltrombopag M3 (Glucuronide Conjugate) diffusion extracellular to periplasm | Eltrombopag M3 (Glucuronide Conjugate) [extracellular space] ⇌ Eltrombopag M3 (Glucuronide Conjugate) [periplasm] | several | - | - | -
Glucuronate transport in via proton symport Eltrombopag M3 (Glucuronide Conjugate), periplasmatic | Eltrombopag M3 (Glucuronide Conjugate) [periplasm] + H+ [periplasm] → Eltrombopag M3 (Glucuronide Conjugate) [cytosol] + H+ [cytosol] | several | - | - | -
Eltrombopag M4 (Glucuronide Conjugate) diffusion extracellular to periplasm | Eltrombopag M4 (Glucuronide Conjugate) [extracellular space] ⇌ Eltrombopag M4 (Glucuronide Conjugate) [periplasm] | several | - | - | -
Glucuronate transport in via proton symport Eltrombopag M4 (Glucuronide Conjugate), periplasmatic | Eltrombopag M4 (Glucuronide Conjugate) [periplasm] + H+ [periplasm] → Eltrombopag M4 (Glucuronide Conjugate) [cytosol] + H+ [cytosol] | several | - | - | -
beta-glucuronidase reaction product export Eltrombopag, periplasmatic | Eltrombopag [cytosol] → Eltrombopag [periplasm] | several | - | - | -
Eltrombopag diffusion extracellular to periplasm | Eltrombopag [extracellular space] ⇌ Eltrombopag [periplasm] | several | - | - | -
17beta-estradiol 3-glucosiduronic acid diffusion extracellular to periplasm | 17beta-estradiol 3-glucosiduronic acid [extracellular space] ⇌ 17beta-estradiol 3-glucosiduronic acid [periplasm] | several | - | - | -
Glucuronate transport in via proton symport estradiol-17-glucuronide, periplasmatic | 17beta-estradiol 3-glucosiduronic acid [periplasm] + H+ [periplasm] → 17beta-estradiol 3-glucosiduronic acid [cytosol] + H+ [cytosol] | several | - | - | -
beta-glucuronidase reaction product export estradiol, periplasmatic | Estradiol c [cytosol] → Estradiol c [periplasm] | several | - | - | -
estradiol diffusion extracellular to periplasm | Estradiol c [extracellular space] ⇌ Estradiol c [periplasm] | several | - | - | -
16-Glucuronide-estriol diffusion extracellular to periplasm | 16-Glucuronide-estriol [extracellular space] ⇌ 16-Glucuronide-estriol [periplasm] | several | - | - | -
Glucuronate transport in via proton symport estriol-16-glucuronide, periplasmatic | 16-Glucuronide-estriol [periplasm] + H+ [periplasm] → 16-Glucuronide-estriol [cytosol] + H+ [cytosol] | several | - | - | -
beta-glucuronidase reaction product export estriol, periplasmatic | Estriol c [cytosol] → Estriol c [periplasm] | several | - | - | -
estriol diffusion extracellular to periplasm | Estriol c [extracellular space] ⇌ Estriol c [periplasm] | several | - | - | -
estrone 3-glucosiduronic acid diffusion extracellular to periplasm | estrone 3-glucosiduronic acid [extracellular space] ⇌ estrone 3-glucosiduronic acid [periplasm] | several | - | - | -
Glucuronate transport in via proton symport Estrone-3-glucuronide, periplasmatic | estrone 3-glucosiduronic acid [periplasm] + H+ [periplasm] → estrone 3-glucosiduronic acid [cytosol] + H+ [cytosol] | several | - | - | -
estrone diffusion extracellular to periplasm | Estrone cytosol [extracellular space] ⇌ Estrone cytosol [periplasm] | several | - | - | -
beta-glucuronidase reaction product export estrone, periplasmatic | Estrone cytosol [cytosol] → Estrone cytosol [periplasm] | several | - | - | -
etha[c] diffusion extracellular to periplasm | Ethanolamine [extracellular space] ⇌ Ethanolamine [periplasm] | several | - | - | -
Ethanolamine transport in via proton symport, periplasmatic | Ethanolamine [periplasm] + H+ [periplasm] → Ethanolamine [cytosol] + H+ [cytosol] | several | - | - | -
ethanesulfonate diffusion extracellular to periplasm | ethanesulfonate [extracellular space] ⇌ ethanesulfonate [periplasm] | several | - | - | -
ethanesulfonate transport via ABC system, periplasmatic | ATP [cytosol] + ethanesulfonate [periplasm] + H2O [cytosol] → ADP [cytosol] + ethanesulfonate [cytosol] + H+ [cytosol] + phosphate [cytosol] | several | - | - | -
ethanol diffusion extracellular to periplasm | Ethanol [extracellular space] ⇌ Ethanol [periplasm] | several | - | - | -
ethanol reversible transport via proton symport, periplasmatic | Ethanol [periplasm] + H+ [periplasm] ⇌ Ethanol [cytosol] + H+ [cytosol] | several | - | - | -
Ezetimibe Glucuronide diffusion extracellular to periplasm | Ezetimibe Glucuronide [extracellular space] ⇌ Ezetimibe Glucuronide [periplasm] | several | - | - | -
Glucuronate transport in via proton symport Ezetimibe Glucuronide, periplasmatic | Ezetimibe Glucuronide [periplasm] + H+ [periplasm] → Ezetimibe Glucuronide [cytosol] + H+ [cytosol] | several | - | - | -
beta-glucuronidase reaction product export Ezetimibe, periplasmatic | Ezetimibe [cytosol] → Ezetimibe [periplasm] | several | - | - | -
Ezetimibe diffusion extracellular to periplasm | Ezetimibe [extracellular space] ⇌ Ezetimibe [periplasm] | several | - | - | -
formaldehyde diffusion extracellular to periplasm | formaldehyde [extracellular space] ⇌ formaldehyde [periplasm] | several | - | - | -
Free Diffusion, periplasmatic | formaldehyde [periplasm] ⇌ formaldehyde [cytosol] | several | - | - | -
5-Fluorocytosine diffusion extracellular to periplasm | 5-Fluorocytosine [extracellular space] ⇌ 5-Fluorocytosine [periplasm] | several | - | - | -
5-fluorocytosine transport via Faciliated Diffusion, periplasmatic | 5-Fluorocytosine [periplasm] ⇌ 5-Fluorocytosine [cytosol] | several | - | - | -
Fe2+ diffusion extracellular to periplasm | Fe2+ [extracellular space] ⇌ Fe2+ [periplasm] | several | - | - | -
iron (II) transport via ABC system, periplasmatic | ATP [cytosol] + Fe2+ [periplasm] + H2O [cytosol] → ADP [cytosol] + Fe2+ [cytosol] + H+ [cytosol] + phosphate [cytosol] | several | - | - | -
Fe3+ diffusion extracellular to periplasm | Fe3+ [extracellular space] ⇌ Fe3+ [periplasm] | several | - | - | -
iron (III) transport via ABC system, periplasmatic | ATP [cytosol] + Fe3+ [periplasm] + H2O [cytosol] → ADP [cytosol] + Fe3+ [cytosol] + H+ [cytosol] + phosphate [cytosol] | several | 3.6.3.30 | - | -
iron III transport, periplasmatic | Fe3+ [periplasm] → Fe3+ [cytosol] | several | - | - | -
Ferrichrome diffusion extracellular to periplasm | Ferrichrome [extracellular space] ⇌ Ferrichrome [periplasm] | several | - | - | -
Ferrichrome transport via ABC module, periplasmatic | ATP [cytosol] + Ferrichrome [periplasm] + H2O [cytosol] → ADP [cytosol] + Ferrichrome [cytosol] + H+ [cytosol] + phosphate [cytosol] | several | 3.6.3.34 | - | -
Folate secretion, periplasmatic | Folate [cytosol] → Folate [periplasm] | several | - | - | -
Folate diffusion extracellular to periplasm | Folate [extracellular space] ⇌ Folate [periplasm] | several | - | - | -
Formate diffusion extracellular to periplasm | Formate [extracellular space] ⇌ Formate [periplasm] | several | - | - | -
formate transport in via proton symport, periplasmatic | Formate [periplasm] + H+ [periplasm] ⇌ Formate [cytosol] + H+ [cytosol] | several | - | - | -
D-Fructuronate diffusion extracellular to periplasm | D-Fructuronate [extracellular space] ⇌ D-Fructuronate [periplasm] | several | - | - | -
D-fructuronate transport via proton symport, reversible, periplasmatic | D-Fructuronate [periplasm] + H+ [periplasm] ⇌ D-Fructuronate [cytosol] + H+ [cytosol] | several | - | - | -
D-Fructose diffusion extracellular to periplasm | D-Fructose [extracellular space] ⇌ D-Fructose [periplasm] | several | - | - | -
D-fructose transport via PEP:Pyr PTS, periplasmatic | D-Fructose [periplasm] + Phosphoenolpyruvate [cytosol] → D-Fructose 1-phosphate [cytosol] + Pyruvate [cytosol] | several | - | - | -
L-Fucose 1-phosphate diffusion extracellular to periplasm | L-Fucose 1-phosphate [extracellular space] ⇌ L-Fucose 1-phosphate [periplasm] | several | - | - | -
Fucose 1-phosphate transport via phosphate antiport, periplasmatic | L-Fucose 1-phosphate [periplasm] + 2 phosphate [cytosol] ⇌ L-Fucose 1-phosphate [cytosol] + 2 phosphate [periplasm] | several | - | - | -
Fumarate diffusion extracellular to periplasm | Fumarate [extracellular space] ⇌ Fumarate [periplasm] | several | - | - | -
Fumarate transport via proton symport (2 H), periplasmatic | Fumarate [periplasm] + 2 H+ [periplasm] → Fumarate [cytosol] + 2 H+ [cytosol] | several | - | - | -
Fumarate transport via diffusion, periplasmatic | Fumarate [cytosol] ⇌ Fumarate [periplasm] | several | - | - | -
fumarate irreversible transport via symport, periplasmatic | Fumarate [periplasm] + H+ [periplasm] → Fumarate [cytosol] + H+ [cytosol] | several | - | - | -
fluvstatin-glucuronide diffusion extracellular to periplasm | fluvstatin-glucuronide [extracellular space] ⇌ fluvstatin-glucuronide [periplasm] | several | - | - | -
Glucuronate transport in via proton symport fluvstatin-glucuronide, periplasmatic | fluvstatin-glucuronide [periplasm] + H+ [periplasm] → fluvstatin-glucuronide [cytosol] + H+ [cytosol] | several | - | - | -
des-isopropyl-dihydro-fluvastatin-tetranor-glucuronide diffusion extracellular to periplasm | des-isopropyl-dihydro-fluvastatin-tetranor-glucuronide [extracellular space] ⇌ des-isopropyl-dihydro-fluvastatin-tetranor-glucuronide [periplasm] | several | - | - | -
Glucuronate transport in via proton symport des-isopropyl-dihydro-fluvastatin-tetranor-glucuronide, periplasmatic | des-isopropyl-dihydro-fluvastatin-tetranor-glucuronide [periplasm] + H+ [periplasm] → des-isopropyl-dihydro-fluvastatin-tetranor-glucuronide [cytosol] + H+ [cytosol] | several | - | - | -
beta-glucuronidase reaction product export des-isopropyl-dihydro-fluvastatin-tetranor, periplasmatic | des-isopropyl-dihydro-fluvastatin-tetranor [cytosol] → des-isopropyl-dihydro-fluvastatin-tetranor [periplasm] | several | - | - | -
des-isopropyl-dihydro-fluvastatin-tetranor diffusion extracellular to periplasm | des-isopropyl-dihydro-fluvastatin-tetranor [extracellular space] ⇌ des-isopropyl-dihydro-fluvastatin-tetranor [periplasm] | several | - | - | -
beta-glucuronidase reaction product export fluvastatin, periplasmatic | fluvastatin [cytosol] → fluvastatin [periplasm] | several | - | - | -
fluvastatin diffusion extracellular to periplasm | fluvastatin [extracellular space] ⇌ fluvastatin [periplasm] | several | - | - | -
D-Glucose 6-phosphate diffusion extracellular to periplasm | D-Glucose 6-phosphate [extracellular space] ⇌ D-Glucose 6-phosphate [periplasm] | several | - | - | -
Glucose-6-phosphate transport via phosphate antiport, periplasmatic | D-Glucose 6-phosphate [periplasm] + 2 phosphate [cytosol] → D-Glucose 6-phosphate [cytosol] + 2 phosphate [periplasm] | several | - | - | -
D-Galactonate diffusion extracellular to periplasm | D-Galactonate [extracellular space] ⇌ D-Galactonate [periplasm] | several | - | - | -
D-galactonate transport via proton symport, reversible, periplasmatic | D-Galactonate [periplasm] + H+ [periplasm] ⇌ D-Galactonate [cytosol] + H+ [cytosol] | several | - | - | -
D-Galactarate diffusion extracellular to periplasm | D-Galactarate [extracellular space] ⇌ D-Galactarate [periplasm] | several | - | - | -
galactarate transport in via proton symport, periplasmatic | D-Galactarate [periplasm] + H+ [periplasm] ⇌ D-Galactarate [cytosol] + H+ [cytosol] | several | - | - | -
galactitol diffusion extracellular to periplasm | galactitol [extracellular space] ⇌ galactitol [periplasm] | several | - | - | -
Galactitol transport via PEP:Pyr PTS, periplasmatic | galactitol [periplasm] + Phosphoenolpyruvate [cytosol] → Galactitol 1-phosphate [cytosol] + Pyruvate [cytosol] | several | - | - | -
galacturonate transport in via proton symport, periplasmatic | D-Galacturonate [cytosol] + H+ [cytosol] ⇌ D-Galacturonate [periplasm] + H+ [periplasm] | several | - | - | -
D-Galacturonate diffusion extracellular to periplasm | D-Galacturonate [extracellular space] ⇌ D-Galacturonate [periplasm] | several | - | - | -
D-Galactose diffusion extracellular to periplasm | D-Galactose [extracellular space] ⇌ D-Galactose [periplasm] | several | - | - | -
D-galactose transport via ABC system, periplasmatic | ATP [cytosol] + D-Galactose [periplasm] + H2O [cytosol] → ADP [cytosol] + D-Galactose [cytosol] + H+ [cytosol] + phosphate [cytosol] | several | 3.6.3.17 | - | -
Galactose Transport (Uniport), periplasmatic | D-Galactose [periplasm] ⇌ D-Galactose [cytosol] | several | - | - | -
D-Galactose Transport via Proton Symport, periplasmatic | D-Galactose [periplasm] + 2 H+ [periplasm] → D-Galactose [cytosol] + 2 H+ [cytosol] | several | - | - | -
D-Glucosamine diffusion extracellular to periplasm | D-Glucosamine [extracellular space] ⇌ D-Glucosamine [periplasm] | several | - | - | -
D-glucosamine transport via PEP:Pyr PTS, periplasmatic | D-Glucosamine [periplasm] + Phosphoenolpyruvate [cytosol] → D-Glucosamine 6-phosphate [cytosol] + Pyruvate [cytosol] | several | - | - | -
gamma-butyrobetaine transport, periplasmatic | gamma-butyrobetaine [cytosol] → gamma-butyrobetaine [periplasm] | several | - | - | -
glucuronide-conjugate of 3-methoxy-acetaminophen diffusion extracellular to periplasm | glucuronide-conjugate of 3-methoxy-acetaminophen [extracellular space] ⇌ glucuronide-conjugate of 3-methoxy-acetaminophen [periplasm] | several | - | - | -
Glucuronate transport in via proton symport glucuronide-conjugate of 3-methoxy-acetaminophen, periplasmatic | glucuronide-conjugate of 3-methoxy-acetaminophen [periplasm] + H+ [periplasm] → glucuronide-conjugate of 3-methoxy-acetaminophen [cytosol] + H+ [cytosol] | several | - | - | -
D-gluconate diffusion extracellular to periplasm | D-gluconate [extracellular space] ⇌ D-gluconate [periplasm] | several | - | - | -
D-gluconate transport via proton symport, reversible, periplasmatic | D-gluconate [periplasm] + H+ [periplasm] ⇌ D-gluconate [cytosol] + H+ [cytosol] | several | - | - | -
D-glucarate(2-) diffusion extracellular to periplasm | D-glucarate(2-) [extracellular space] ⇌ D-glucarate(2-) [periplasm] | several | - | - | -
glucarate transport in via proton symport, periplasmatic | D-glucarate(2-) [periplasm] + H+ [periplasm] ⇌ D-glucarate(2-) [cytosol] + H+ [cytosol] | several | - | - | -
D-glucuronate diffusion extracellular to periplasm | D-glucuronate [extracellular space] ⇌ D-glucuronate [periplasm] | several | - | - | -
glucuronate transport in via proton symport, periplasmatic | D-glucuronate [periplasm] + H+ [periplasm] ⇌ D-glucuronate [cytosol] + H+ [cytosol] | several | - | - | -
D-glucose diffusion extracellular to periplasm | D-glucose [extracellular space] ⇌ D-glucose [periplasm] | several | - | - | -
D-glucose transport via ABC system, periplasmatic | ATP [cytosol] + D-glucose [periplasm] + H2O [cytosol] → ADP [cytosol] + D-glucose [cytosol] + H+ [cytosol] + phosphate [cytosol] | several | 3.6.3.17 | - | -
D-glucose transport via PEP:Pyr PTS, periplasmatic | D-glucose [periplasm] + Phosphoenolpyruvate [cytosol] → D-Glucose 6-phosphate [cytosol] + Pyruvate [cytosol] | several | - | - | -
L-glutamine diffusion extracellular to periplasm | L-glutamine [extracellular space] ⇌ L-glutamine [periplasm] | several | - | - | -
L-glutamine transport via ABC system, periplasmatic | ATP [cytosol] + L-glutamine [periplasm] + H2O [cytosol] → ADP [cytosol] + L-glutamine [cytosol] + H+ [cytosol] + phosphate [cytosol] | several | 3.6.3.21 | - | -
L-glutamine reversible transport via proton symport, periplasmatic | L-glutamine [periplasm] + H+ [periplasm] ⇌ L-glutamine [cytosol] + H+ [cytosol] | several | - | - | -
Galantamine Glucuronide diffusion extracellular to periplasm | Galantamine Glucuronide [extracellular space] ⇌ Galantamine Glucuronide [periplasm] | several | - | - | -
Glucuronate transport in via proton symport Galantamine Glucuronide, periplasmatic | Galantamine Glucuronide [periplasm] + H+ [periplasm] → Galantamine Glucuronide [cytosol] + H+ [cytosol] | several | - | - | -
beta-glucuronidase reaction product export Galantamine, periplasmatic | Galantamine [cytosol] → Galantamine [periplasm] | several | - | - | -
Galantamine diffusion extracellular to periplasm | Galantamine [extracellular space] ⇌ Galantamine [periplasm] | several | - | - | -
L-glutamate diffusion extracellular to periplasm | L-glutamate [extracellular space] ⇌ L-glutamate [periplasm] | several | - | - | -
L-glutamate transport via ABC system, periplasmatic | ATP [cytosol] + L-glutamate [periplasm] + H2O [cytosol] → ADP [cytosol] + L-glutamate [cytosol] + H+ [cytosol] + phosphate [cytosol] | several | 3.6.3.21 | - | -
L-glutamate transport in via proton symport, periplasmatic | L-glutamate [periplasm] + H+ [periplasm] → L-glutamate [cytosol] + H+ [cytosol] | several | - | - | -
Major Facilitator (Mfs) Tcdb:2.A.18.6.3, periplasmatic | L-glutamate [periplasm] + Sodium [periplasm] → L-glutamate [cytosol] + Sodium [cytosol] | several | - | - | -
Glycyl-L-asparagine diffusion extracellular to periplasm | Glycyl-L-asparagine [extracellular space] ⇌ Glycyl-L-asparagine [periplasm] | several | - | - | -
Glycyl-L-asparagine transport via ABC system, periplasmatic | ATP [cytosol] + Glycyl-L-asparagine [periplasm] + H2O [cytosol] → ADP [cytosol] + Glycyl-L-asparagine [cytosol] + H+ [cytosol] + phosphate [cytosol] | several | - | - | -
Glycyl-L-aspartate diffusion extracellular to periplasm | Glycyl-L-aspartate [extracellular space] ⇌ Glycyl-L-aspartate [periplasm] | several | - | - | -